Pantothenate and CoA biosynthesis in an organism that the file does not name
Subsystem of Clostridium_sp_SS2_1 (ChildrenGutMicrobialGEMs), a genome-scale metabolic model of an organism that the file does not name. It holds 11 reactions.

reaction | equation | compartment | EC | gene rule | PMID
rxn12510: ATP:pantothenate 4'-phosphotransferase | ATP + PAN <=> ADP + 4-phosphopantothenate | cytosol | 2.7.1.33 | - | -
rxn09177: phosphopantothenate-cysteine ligase | L-Cysteine + CTP + 4-phosphopantothenate => PPi + CMP + (R)-4'-Phosphopantothenoyl-L-cysteine | cytosol | 6.3.2.5 | - | -
rxn02341: N-[(R)-4'-Phosphopantothenoyl]-L-cysteine carboxy-lyase | H+ + (R)-4'-Phosphopantothenoyl-L-cysteine => CO2 + Phosphopantetheine | cytosol | 4.1.1.36 | - | -
rxn02175: ATP:pantetheine-4'-phosphate adenylyltransferase | ATP + Phosphopantetheine <=> PPi + Dephospho-CoA | cytosol | 2.7.7.3 | - | -
rxn00100: ATP:dephospho-CoA 3'-phosphotransferase | ATP + Dephospho-CoA => ADP + CoA | cytosol | 2.7.1.24 | - | -
rxn12512: 4 Phosphopantothenate L cysteine ligase | ATP + L-Cysteine + 4-phosphopantothenate => PPi + (R)-4'-Phosphopantothenoyl-L-cysteine + AMP | cytosol | 6.3.2.5 | - | -
rxn06023: CoA:apo-[acyl-carrier-protein] pantetheinephosphotransferase | CoA + apo-ACP <=> ACP + Adenosine 3-5-bisphosphate | cytosol | 2.7.8.- | - | -
rxn02186: 2,3-Dihydroxy-3-methylbutanoate:NADP+ oxidoreductase (isomerizing) | H+ + NADPH + ALCTT <=> NADP + 2,3-Dihydroxy-isovalerate | cytosol | 1.1.1.86 | - | -
rxn00898: 2,3-Dihydroxy-3-methylbutanoate hydro-lyase | 2,3-Dihydroxy-isovalerate => H2O + 3-Methyl-2-oxobutanoate | cytosol | 4.2.1.9 | - | -
rxn00912: 5,10-Methylenetetrahydrofolate:3-methyl-2-oxobutanoate | H2O + 3-Methyl-2-oxobutanoate + 5-10-Methylenetetrahydrofolate <=> Tetrahydrofolate + 2-Dehydropantoate | cytosol | 2.1.2.11 | - | -
rxn01790: Pantoate NADP 2 oxidoreductase | NADP + Pantoate <=> H+ + NADPH + 2-Dehydropantoate | cytosol | 1.1.1.169 | - | -